One subsystem of EMBL GEMs Helicobacter pullorum MIT 98 5489, a genome-scale metabolic model of Helicobacter pullorum MIT 98 5489: 3 reactions and 3 genes.
The model file names no subsystems; reactions are grouped by the subsystem or pathway that their identifiers have in BiGG, VMH, KEGG or MetaCyc, so a group may be only a fragment of its pathway.

1. ACP1 FMN, EC 3.1.3.2
   FMN + H2O -> Phosphate + Riboflavin  (cytosol)
   Genes: WP_005020939.1

2. GTP cyclohydrolase II
   GTP + 3 H2O -> Formate + 2 H+ + Diphosphate + 2 5 Diamino 6 hydroxy 4 5 phosphoribosylamino pyrimidine  (cytosol)
   Genes: WP_005022736.1

3. Diaminohydroxyphosphoribosylaminopyrimidine deaminase
   H+ + H2O + 2 5 Diamino 6 hydroxy 4 5 phosphoribosylamino pyrimidine -> 5-Amino-6-(5'-phosphoribosylamino)uracil + Ammonium  (cytosol)
   Genes: WP_005022691.1

Genes: WP_005020939.1, WP_005022691.1, WP_005022736.1

Subsystem: Riboflavin metabolism